One subsystem of Path2Models BMID000000142716, a genome-scale metabolic model of Helicobacter pylori Puno120: 9 reactions and 5 genes.
The model assigns no subsystems; reactions are grouped by the KEGG pathway of their KEGG reaction, so a group may be only a fragment of its pathway. Arrows are two-way because the pipeline did not curate directions.

- H(+) + (6R)-5,10-methylenetetrahydrofolate + dUMP + NADPH ⇌ dTMP + NADP(+) + (6S)-5,6,7,8-tetrahydrofolate in the intracellular. 5,10-methylenetetrahydrofolate,NADPH:dUMP C-methyltransferase (EC 2.1.1.148), encoded by HPPN120_07520.
- (6R)-5,10-methylenetetrahydrofolate + NADP(+) ⇌ (6R)-5,10-methenyltetrahydrofolate + NADPH in the intracellular. 5,10-methylenetetrahydrofolate:NADP+ oxidoreductase (EC 1.5.1.5), encoded by HPPN120_02840.
- H2O + (6R)-5,10-methenyltetrahydrofolate ⇌ H(+) + 10-formyltetrahydrofolate(2-) in the intracellular. 5,10-Methenyltetrahydrofolate 5-hydrolase (decyclizing) (EC 3.5.4.9, 6.3.4.3), encoded by HPPN120_02840.
- H2O + 10-formyltetrahydrofolate(2-) ⇌ H(+) + formate + (6S)-5,6,7,8-tetrahydrofolate in the intracellular. 10-Formyltetrahydrofolate amidohydrolase (EC 3.5.1.10), encoded by HPPN120_06990.
- (6R)-5,10-methylenetetrahydrofolate + H2O + glycine ⇌ L-serine + (6S)-5,6,7,8-tetrahydrofolate in the intracellular. 5,10-Methylenetetrahydrofolate:glycine hydroxymethyltransferase (EC 2.1.2.1), encoded by HPPN120_00935.
- (6S)-5,6,7,8-tetrahydrofolate + N-formylmethionyl-tRNA(fMet) ⇌ 10-formyltetrahydrofolate(2-) + Met-tRNA(Met) in the intracellular. 10-Formyltetrahydrofolate:L-methionyl-tRNA N-formyltransferase (EC 2.1.2.9), encoded by HPPN120_05550.
- D-alanine zwitterion + (6R)-5,10-methylenetetrahydrofolate + H2O ⇌ 2-methylserine zwitterion + (6S)-5,6,7,8-tetrahydrofolate in the intracellular. 5,10-Methylenetetrahydrofolate:D-alanine 2-hydroxymethyltransferase (EC 2.1.2.7), encoded by HPPN120_00935.
- NH4(+) + dihydrolipoylprotein + (6R)-5,10-methylenetetrahydrofolate ⇌ (6S)-5,6,7,8-tetrahydrofolate + S(8)-aminomethyldihydrolipoylprotein in the intracellular. S-aminomethyldihydrolipoylprotein:(6S)-tetrahydrofolate aminomethyltransferase (ammonia-forming) (EC 2.1.2.10), encoded by HPPN120_00935.
- (6R)-5,10-methylenetetrahydrofolate + NAD(+) ⇌ NADH(2-) + (6R)-5,10-methenyltetrahydrofolate in the intracellular. 5,10-methylenetetrahydrofolate:NAD+ oxidoreductase (EC 1.5.1.15, 1.5.1.5), encoded by HPPN120_02840.

Genes: HPPN120_07520, HPPN120_00935, HPPN120_06990, HPPN120_02840, HPPN120_05550

Subsystem: One carbon pool by folate